L-leucine degradation IV (Stickland reaction) in an organism or community that the file does not name
Subsystem of C_beijerinckii_791 (DriesClose/Validation-PaRMMoSaHN), a genome-scale metabolic model of an organism or community that the file does not name. It holds 7 reactions and 3 genes.

reaction | equation | compartment | EC | gene rule | PMID
L-Leucine:2-oxoglutarate aminotransferase | 2-Oxoglutarate + L-Leucine <-> L-Glutamate + 4MOP | cytosol | 2.6.1.42 | HFBJIN_05660 | -
L-Valine:2-oxoglutarate aminotransferase | 2-Oxoglutarate + L-Valine <-> L-Glutamate + 3-Methyl-2-oxobutanoate | cytosol | 2.6.1.42 | HFBJIN_05660 | -
L-Isoleucine:2-oxoglutarate aminotransferase | 2-Oxoglutarate + L-Isoleucine <-> L-Glutamate + 3MOP | cytosol | 2.6.1.42 | HFBJIN_05660 | -
D-2-hydroxyacid dehydrogenase (NAD(+)) | H+ + NADH + 4MOP -> NAD + D-2-Hydroxyisocaproate | cytosol | 1.1.1.345 | HFBJIN_08140 | -
Butanoyl-CoA:(acceptor) 2,3-oxidoreductase | H+ + NADH + Crotonyl-CoA -> NAD + Butyryl-CoA | cytosol | 1.3.1.44 | HFBJIN_10850 | -
trans-2-hexenoyl-CoA  reductase (NAD+) | H+ + NADH + (2E)-Hexenoyl-CoA -> NAD + Hexanoyl-CoA | cytosol | 1.3.1.44 | HFBJIN_10850 | -
trans-2-enoyl-CoA reductase (NAD+) | H+ + NADH + 4-methylpent-2-enoyl-CoA -> NAD + 4-methylpentanoyl-CoA | cytosol | 1.3.1.44 | HFBJIN_10850 | -

Genes: HFBJIN_05660, HFBJIN_10850, HFBJIN_08140